Phosphoglycerolipid metabolism in an organism or community that the file does not name
Subsystem of EintestinalisATCC50506 (maureencarey/paradigm), a genome-scale metabolic model of an organism or community that the file does not name. It holds 7 reactions.
The model file names no subsystems; reactions are grouped by the subsystem or pathway that their identifiers have in BiGG, VMH, KEGG or MetaCyc, so a group may be only a fragment of its pathway.

1. Phosphatidate phosphatase(18:1(9Z)/16:0) (PAPA_OLE_PALM)
   H2O + 1-(9Z)-octadecenoyl,2-hexadecanoyl-sn-glycerol 3-phosphate → 1,2-Diacyl-sn-glycerol (1-(9Z)-octadecenoyl,2-hexadecanoyl, 18:1(9Z)/16:0) + Phosphate  (cytosol)

2. Phosphatidate phosphatase(18:1(9Z)/16:1(9Z)) (PAPA_OLE_HDE)
   H2O + 1-(9Z)-octadecenoyl,2-(9Z)-hexadecenoyl-sn-glycerol 3-phosphate → 1,2-Diacyl-sn-glycerol (1-(9Z)-octadecenoyl,2-(9Z)-hexadecenoyl, 18:1(9Z)/16:1(9Z)) + Phosphate  (cytosol)

3. CDP-diacylglycerol synthase (18:1(9Z)/16:0) (CDPDAGS_OLE_PALM)
   CTP + H+ + 1-(9Z)-octadecenoyl,2-hexadecanoyl-sn-glycerol 3-phosphate → CDP-1-(11Z)-octadecenoyl,2-hexadecanoyl-sn-glycerol + Diphosphate  (cytosol)

4. CDP-ethanolamine: diacylglycerol ethanolamine phosphotransferase (18:0/18:0) (ETHAPT_STC_STC_c)
   1 2 Diacyl sn glycerol dioctadecanoyl n C180 + CDPethanolamine → CMP + H+ + Phosphatidylethanolamine (dioctadecanoyl, n-C18:0)  (cytosol)

5. CDP-ethanolamine: diacylglycerol ethanolamine phosphotransferase (14:0/14:0) (ETHAPT_MYRS_MYRS_c)
   1 2 Diacyl sn glycerol ditetradecanoyl n C140 + CDPethanolamine → CMP + H+ + Phosphatidylethanolamine (ditetradecanoyl, n-C14:0)  (cytosol)

6. CDP-ethanolamine: diacylglycerol ethanolamine phosphotransferase (16:0/16:0) (ETHAPT_PALM_PALM_c)
   1,2-Diacyl-sn-glycerol (dihexadecanoyl, n-C16:0) + CDPethanolamine → CMP + H+ + Phosphatidylethanolamine (dihexadecanoyl, n-C16:0)  (cytosol)

7. CDP-ethanolamine: diacylglycerol ethanolamine phosphotransferase (16:1(9Z)/16:1(9Z)) (ETHAPT_HDE_HDE_c)
   1 2 Diacyl sn glycerol dihexadec 9 enoyl n C161 + CDPethanolamine → CMP + H+ + Phosphatidylethanolamine (dihexadec-9enoyl, n-C16:1)  (cytosol)